# Cardiolipin Biosynthesis CL(22:5(7Z,10Z,13Z,16Z,19Z)/18:0/22:6(4Z,7Z,10Z,13Z,16Z,19Z)/22:5(4Z,7Z,10Z,13Z,16Z)) (SMP0080272, PW081288)

Organism: Bos taurus
Category: Metabolic

## Reactions
1. NADH + Dihydroxyacetone phosphate + Hydrogen Ion => NAD + Glycerol 3-phosphate; catalysed by Glycerol-3-phosphate dehydrogenase [NAD(+)], cytoplasmic (GPD1)
2. Clupanodonoyl-CoA + Glycerol 3-phosphate => Coenzyme A + LPA(22:5(7Z,10Z,13Z,16Z,19Z)/0:0); catalysed by Dihydroxyacetone phosphate acyltransferase (GNPAT)
3. Stearoyl-CoA + LPA(22:5(7Z,10Z,13Z,16Z,19Z)/0:0) => Coenzyme A + PA(22:5(7Z,10Z,13Z,16Z,19Z)/18:0); catalysed by 1-acyl-sn-glycerol-3-phosphate acyltransferase delta (AGPAT4)
4. Transport: PA(22:5(7Z,10Z,13Z,16Z,19Z)/18:0) [Mitochondrial Outer Membrane] => PA(22:5(7Z,10Z,13Z,16Z,19Z)/18:0) [Mitochondrial Inner Membrane]
5. Cytidine triphosphate + PA(22:5(7Z,10Z,13Z,16Z,19Z)/18:0) => CDP-DG(22:5(7Z,10Z,13Z,16Z,19Z)/18:0) + Pyrophosphate; catalysed by Phosphatidate cytidylyltransferase 2 (CDS2); EC 2.7.7.41
6. CDP-DG(22:5(7Z,10Z,13Z,16Z,19Z)/18:0) + Glycerol 3-phosphate => PGP(22:5(7Z,10Z,13Z,16Z,19Z)/18:0) + Cytidine monophosphate; catalysed by CDP-diacylglycerol--glycerol-3-phosphate 3-phosphatidyltransferase, mitochondrial (PGS1); EC 2.7.8.5
7. PGP(22:5(7Z,10Z,13Z,16Z,19Z)/18:0) + Water => PG(22:5(7Z,10Z,13Z,16Z,19Z)/18:0) + Phosphate; catalysed by Protein tyrosine phosphatase, mitochondrial 1 (PTPMT1)
8. PG(22:5(7Z,10Z,13Z,16Z,19Z)/18:0) + CDP-DG(22:6(4Z,7Z,10Z,13Z,16Z,19Z)/22:5(4Z,7Z,10Z,13Z,16Z)) => Cytidine monophosphate + CL(22:5(7Z,10Z,13Z,16Z,19Z)/18:0/22:6(4Z,7Z,10Z,13Z,16Z,19Z)/22:5(4Z,7Z,10Z,13Z,16Z)); catalysed by CRLS1 protein (CRLS1)

## Linked pathways
Glycolysis via Dihydroxyacetone phosphate

## Proteins
Glycerol-3-phosphate dehydrogenase [NAD(+)], cytoplasmic (GPD1, Q5EA88); Phosphatidate cytidylyltransferase 2 (CDS2, A0JNC1); Dihydroxyacetone phosphate acyltransferase (GNPAT, A4IF87); CDP-diacylglycerol--glycerol-3-phosphate 3-phosphatidyltransferase, mitochondrial (PGS1, Q2KJ28); CRLS1 protein (CRLS1, A5PJS7); Protein tyrosine phosphatase, mitochondrial 1 (PTPMT1, Q2NKZ7); 1-acyl-sn-glycerol-3-phosphate acyltransferase delta (AGPAT4, Q5E9R2)

## Metabolites
CDP-DG(22:5(7Z,10Z,13Z,16Z,19Z)/18:0); CDP-DG(22:6(4Z,7Z,10Z,13Z,16Z,19Z)/22:5(4Z,7Z,10Z,13Z,16Z)); CL(22:5(7Z,10Z,13Z,16Z,19Z)/18:0/22:6(4Z,7Z,10Z,13Z,16Z,19Z)/22:5(4Z,7Z,10Z,13Z,16Z)); Clupanodonoyl-CoA; Coenzyme A; Cytidine monophosphate; Cytidine triphosphate; Dihydroxyacetone phosphate; Glycerol 3-phosphate; Hydrogen Ion; LPA(22:5(7Z,10Z,13Z,16Z,19Z)/0:0); NAD; NADH; PA(22:5(7Z,10Z,13Z,16Z,19Z)/18:0); PG(22:5(7Z,10Z,13Z,16Z,19Z)/18:0); PGP(22:5(7Z,10Z,13Z,16Z,19Z)/18:0); Phosphate; Pyrophosphate; Stearoyl-CoA; Water

## Description
Cardiolipin (CL) is an important component of the inner mitochondrial membrane where it constitutes about 20% of the total lipid composition. It is essential for the optimal function of numerous enzymes that are involved in mitochondrial energy metabolism. (Wikipedia) Cardiolipin biosynthesis occurs mainly in the mitochondria, but there also exists an alternative synthesis route for CDP-diacylglycerol that takes place in the endoplasmic reticulum. This second route may supplement this pathway. All membrane-localized enzymes are coloured dark green in the image. First, dihydroxyacetone phosphate (or glycerone phosphate) from glycolysis is used by the cytosolic enzyme glycerol-3-phosphate dehydrogenase [NAD(+)] to synthesize sn-glycerol 3-phosphate. Second, the mitochondrial outer membrane enzyme glycerol-3-phosphate acyltransferase esterifies an acyl-group to the sn-1 position of sn-glycerol 3-phosphate to form 1-acyl-sn-glycerol 3-phosphate (lysophosphatidic acid or LPA). Third, the enzyme 1-acyl-sn-glycerol-3-phosphate acyltransferase converts LPA into phosphatidic acid (PA or 1,2-diacyl-sn-glycerol 3-phosphate) by esterifying an acyl-group to the sn-2 position of the glycerol backbone. PA is then transferred to the inner mitochondrial membrane to continue cardiolipin synthesis. Fourth, magnesium-dependent phosphatidate cytidylyltransferase catalyzes the conversion of PA into CDP-diacylglycerol. Fifth, CDP-diacylglycerol--glycerol-3-phosphate 3-phosphatidyltransferase synthesizes phosphatidylglycerophosphate (PGP). Sixth, phosphatidylglycerophosphatase and protein-tyrosine phosphatase dephosphorylates PGP to form phosphatidylglycerol (PG). Last, cardiolipin synthase catalyzes the synthesis of cardiolipin by transferring a phosphatidyl group from a second CDP-diacylglycerol to PG. It requires a divalent metal cation cofactor.